m9-EX_glcn_e:7.44Context_Model (extrevaro/e-merlin): Murein Recycling
Organism: Pseudomonas putida KT2440
31 reactions and 18 genes.
The model file names no subsystems; reactions are grouped by the subsystem or pathway that their identifiers have in BiGG, VMH, KEGG or MetaCyc, so a group may be only a fragment of its pathway.

reaction | equation | compartment | EC | gene rule | PMID
LALGP: L-alanyl-gamma-L-glutamate peptidase | L-alanine-L-glutamate + H2O -> L-Alanine + L-Glutamate | cytosol | 3.4.13.18 | PP_0980 or PP_2017 | -
MDDEP2pp: Murein D,D-endopeptidase (murein3px4p) (periplasm) | H2O + Two disacharide linked murein units, tripeptide crosslinked tetrapeptide (A2pm->D-ala) (middle of chain) -> Two linked disacharide tetrapeptide and tripeptide murein units (uncrosslinked, middle of chain) | periplasm | - | PP_2098 or PP_3794 | -
MLTGY2pp: Murein lytic transglycosylase (murein4p3p) (periplasm) | Two linked disacharide tetrapeptide and tripeptide murein units (uncrosslinked, middle of chain) -> N-Acetyl-D-glucosamine(anhydrous)N-Acetylmuramyl-tripeptide + N-Acetyl-D-glucosamine(anhydrous)N-Acetylmuramyl-tetrapeptide | periplasm | - | PP_2130 or PP_4805 or PP_4971 | -
AGM3PApp: N-Acetyl-D-glucosamine(anhydrous)N-Acetylmuramyl-tripeptide amidase (periplasm) | N-Acetyl-D-glucosamine(anhydrous)N-Acetylmuramyl-tripeptide + H2O -> L-alanine-D-glutamate-meso-2,6-diaminoheptanedioate + N-Acetyl-D-glucosamine(anhydrous)N-Acetylmuramic acid | periplasm | - | PP_4897 | -
3PEPTabcpp: Tripeptide (LalaDgluMdap) transport via ABC system (periplasm) | L-alanine-D-glutamate-meso-2,6-diaminoheptanedioate [periplasm] + ATP C10H12N5O13P3 [cytosol] + H2O [cytosol] -> ADP C10H12N5O10P2 [cytosol] + L-alanine-D-glutamate-meso-2,6-diaminoheptanedioate [cytosol] + H+ [cytosol] + Phosphate [cytosol] | several | - | PP_4147 or PP_4148 or PP_4149 or PP_4150 | -
UM3PL: UDP-N-acetylmuramate:L-alanyl-gamma-D-glutamyl-meso-diaminopimelate ligase | L-alanine-D-glutamate-meso-2,6-diaminoheptanedioate + ATP C10H12N5O13P3 + UDP-N-acetylmuramate -> ADP C10H12N5O10P2 + H+ + Phosphate + UDP-N-acetylmuramoyl-L-alanyl-D-gamma-glutamyl-meso-2,6-diaminopimelate | cytosol | - | PP_0547 | -
AGMt2pp: GlcNAc-anhMurNAc transport in via proton symport (periplasm) | N-Acetyl-D-glucosamine(anhydrous)N-Acetylmuramic acid [periplasm] + H+ [periplasm] -> N-Acetyl-D-glucosamine(anhydrous)N-Acetylmuramic acid [cytosol] + H+ [cytosol] | several | - | PP_1355 | -
AGMH: N-Acetyl-D-glucosamine(anhydrous)N-Acetylmuramyl beta -1,4-N-acetylglucosaminidase | N-Acetyl-D-glucosamine(anhydrous)N-Acetylmuramic acid + H2O -> N-Acetyl-D-glucosamine + 1,6-anhydrous-N-Acetylmuramate | cytosol | - | PP_2145 | -
ANHMK: 1,6-anhydrous-N-Acetylmuramate kinase | ATP C10H12N5O13P3 + 1,6-anhydrous-N-Acetylmuramate + H2O -> N-acetylmuramate 6-phosphate + ADP C10H12N5O10P2 + H+ | cytosol | - | PP_0434 | -
AGM3Pt2pp: GlcNAc-anhMurNAc tripeptide transport in via proton symport (periplasm) | N-Acetyl-D-glucosamine(anhydrous)N-Acetylmuramyl-tripeptide [periplasm] + H+ [periplasm] -> N-Acetyl-D-glucosamine(anhydrous)N-Acetylmuramyl-tripeptide [cytosol] + H+ [cytosol] | several | - | PP_1355 | -
AGM3PA: N-Acetyl-D-glucosamine(anhydrous)N-Acetylmuramyl-tripeptide amidase | N-Acetyl-D-glucosamine(anhydrous)N-Acetylmuramyl-tripeptide + H2O -> L-alanine-D-glutamate-meso-2,6-diaminoheptanedioate + N-Acetyl-D-glucosamine(anhydrous)N-Acetylmuramic acid | cytosol | - | PP_0789 | -
AGM3PH: N-Acetyl-D-glucosamine(anhydrous)N-Acetylmuramyl-tripeptide beta -1,4-N-acetylglucosaminidase | N-Acetyl-D-glucosamine(anhydrous)N-Acetylmuramyl-tripeptide + H2O -> N-Acetyl-D-glucosamine + 1,6-anhydrous-N-Acetylmuramyl-tripeptide | cytosol | - | PP_2145 | -
AM3PA: Anhydrous-N-Acetylmuramyl-tripeptide amidase | 1,6-anhydrous-N-Acetylmuramyl-tripeptide + H2O -> L-alanine-D-glutamate-meso-2,6-diaminoheptanedioate + 1,6-anhydrous-N-Acetylmuramate | cytosol | - | PP_0789 | -
AGM4PApp: N-Acetyl-D-glucosamine(anhydrous)N-Acetylmuramyl-tetrapeptide amidase (periplasm) | N-Acetyl-D-glucosamine(anhydrous)N-Acetylmuramyl-tetrapeptide + H2O -> L-alanine-D-glutamate-meso-2,6-diaminoheptanedioate-D-alanine + N-Acetyl-D-glucosamine(anhydrous)N-Acetylmuramic acid | periplasm | - | PP_4897 | -
4PEPTabcpp: Tetrapeptide (LalaDgluMdapDala) transport via ABC system (periplasm) | L-alanine-D-glutamate-meso-2,6-diaminoheptanedioate-D-alanine [periplasm] + ATP C10H12N5O13P3 [cytosol] + H2O [cytosol] -> ADP C10H12N5O10P2 [cytosol] + L-alanine-D-glutamate-meso-2,6-diaminoheptanedioate-D-alanine [cytosol] + H+ [cytosol] + Phosphate [cytosol] | several | - | PP_4147 or PP_4148 or PP_4149 or PP_4150 | -
UM4PL: UDP-N-acetylmuramate:L-alanyl-gamma-D-glutamyl-meso-diaminopimelate-D-alanine ligase | L-alanine-D-glutamate-meso-2,6-diaminoheptanedioate-D-alanine + ATP C10H12N5O13P3 + UDP-N-acetylmuramate -> ADP C10H12N5O10P2 + H+ + Phosphate + UDP-N-acetylmuramoyl-L-alanyl-D-gamma-glutamyl-meso-2,6-diaminopimelate-D-alanine | cytosol | - | PP_0547 | -
UM4PCP: UDP-N-acetylmuramoyl-L-alanyl-D-gamma-glutamyl-meso-2,6-diaminopimelate-D-alanine L,D-carboxypeptidase | H2O + UDP-N-acetylmuramoyl-L-alanyl-D-gamma-glutamyl-meso-2,6-diaminopimelate-D-alanine -> D-Alanine + UDP-N-acetylmuramoyl-L-alanyl-D-gamma-glutamyl-meso-2,6-diaminopimelate | cytosol | - | PP_4799 | -
4PCP: Tetrapeptide L,D-carboxypeptidase | L-alanine-D-glutamate-meso-2,6-diaminoheptanedioate-D-alanine + H2O -> D-Alanine + L-alanine-D-glutamate-meso-2,6-diaminoheptanedioate | cytosol | - | PP_4799 | -
AGM4Pt2pp: GlcNAc-anhMurNAc tetrapeptide transport in via proton symport (periplasm) | N-Acetyl-D-glucosamine(anhydrous)N-Acetylmuramyl-tetrapeptide [periplasm] + H+ [periplasm] -> N-Acetyl-D-glucosamine(anhydrous)N-Acetylmuramyl-tetrapeptide [cytosol] + H+ [cytosol] | several | - | PP_1355 | -
AGM4PA: N-Acetyl-D-glucosamine(anhydrous)N-Acetylmuramyl-tetrapeptide amidase | N-Acetyl-D-glucosamine(anhydrous)N-Acetylmuramyl-tetrapeptide + H2O -> L-alanine-D-glutamate-meso-2,6-diaminoheptanedioate-D-alanine + N-Acetyl-D-glucosamine(anhydrous)N-Acetylmuramic acid | cytosol | - | PP_0789 | -
AGM4PCP: N-Acetyl-D-glucosamine(anhydrous)N-Acetylmuramyl-tetrapeptide L,D-carboxypeptidase | N-Acetyl-D-glucosamine(anhydrous)N-Acetylmuramyl-tetrapeptide + H2O -> D-Alanine + N-Acetyl-D-glucosamine(anhydrous)N-Acetylmuramyl-tripeptide | cytosol | - | PP_4799 | -
AGM4PH: N-Acetyl-D-glucosamine(anhydrous)N-Acetylmuramyl-tetrapeptide beta -1,4-N-acetylglucosaminidase | N-Acetyl-D-glucosamine(anhydrous)N-Acetylmuramyl-tetrapeptide + H2O -> N-Acetyl-D-glucosamine + 1,6-anhydrous-N-Acetylmuramyl-tetrapeptide | cytosol | - | PP_2145 | -
AM4PA: Anhydrous-N-Acetylmuramyl-tetrapeptide amidase | 1,6-anhydrous-N-Acetylmuramyl-tetrapeptide + H2O -> L-alanine-D-glutamate-meso-2,6-diaminoheptanedioate-D-alanine + 1,6-anhydrous-N-Acetylmuramate | cytosol | - | PP_0789 | -
AM4PCP: Anhydrous-N-Acetylmuramyl-tetrapeptide L,D-carboxypeptidase | 1,6-anhydrous-N-Acetylmuramyl-tetrapeptide + H2O -> D-Alanine + 1,6-anhydrous-N-Acetylmuramyl-tripeptide | cytosol | - | PP_4799 | -
MDDEP3pp: Murein D,D-endopeptidase (murein5px4p) (periplasm) | H2O + Two disacharide linked murein units, pentapeptide crosslinked tetrapeptide (A2pm->D-ala) (middle of chain) -> Two linked disacharide pentapeptide and tetrapeptide murein units (uncrosslinked, middle of chain) | periplasm | - | PP_2098 or PP_3794 | -
MDDEP4pp: Murein D,D-endopeptidase (murein4px4px4p) (periplasm) | H2O + Three disacharide linked murein units (tetrapeptide crosslinked tetrapeptide (A2pm->D-ala) & tetrapeptide corsslinked tetrapeptide (A2pm->D-ala)) (middle of chain) -> Three disacharide linked murein units (tetrapeptide crosslinked tetrapeptide (A2pm->D-ala), one uncrosslinked tetrapaptide) (middle of chain) | periplasm | - | PP_2098 or PP_3794 | -
MLTGY4pp: Murein lytic transglycosylase (murein4px4p4p) (periplasm) | Three disacharide linked murein units (tetrapeptide crosslinked tetrapeptide (A2pm->D-ala), one uncrosslinked tetrapaptide) (middle of chain) -> N-Acetyl-D-glucosamine(anhydrous)N-Acetylmuramyl-tetrapeptide + Two disacharide linked murein units, tetrapeptide corsslinked tetrapeptide (A2pm->D-ala) (middle of chain) | periplasm | - | PP_2130 or PP_4805 or PP_4971 | -
MDDEP1pp: Murein D,D-endopeptidase (murein4px4p) (periplasm) | H2O + Two disacharide linked murein units, tetrapeptide corsslinked tetrapeptide (A2pm->D-ala) (middle of chain) -> Two linked disacharide tetrapeptide murein units (uncrosslinked, middle of chain) | periplasm | - | PP_2098 or PP_3794 | -
MLTGY1pp: Murein lytic transglycosylase (murein4p4p) (periplasm) | Two linked disacharide tetrapeptide murein units (uncrosslinked, middle of chain) -> 2 N-Acetyl-D-glucosamine(anhydrous)N-Acetylmuramyl-tetrapeptide | periplasm | - | PP_2130 or PP_4805 or PP_4971 | -
MLDEP1pp: Murein L,D-endopeptidase (murein3px3p) (periplasm) | H2O + Two disacharide linked murein units, tripeptide crosslinked tripeptide (A2pm->A2pm) (middle of chain) -> Two linked disacharide tripeptide murein units (uncrosslinked, middle of chain) | periplasm | - | - | -
MLTGY3pp: Murein lytic transglycosylase (murein3p3p) (periplasm) | Two linked disacharide tripeptide murein units (uncrosslinked, middle of chain) -> 2 N-Acetyl-D-glucosamine(anhydrous)N-Acetylmuramyl-tripeptide | periplasm | - | PP_2130 or PP_4805 or PP_4971 | -

Genes: PP_0789, PP_4799, PP_0434, PP_0980, PP_2017, PP_2098, PP_3794, PP_2130, PP_4805, PP_4971, PP_0547, PP_4147, PP_4148, PP_4149, PP_4150, PP_4897, PP_2145, PP_1355